1776391.3 (emmamglass/ProbioticsAndWomensHealth): Valine, leucine and isoleucine degradation
Organism: Romboutsia timonensis
3 reactions and 3 genes.
The model file names no subsystems; reactions are grouped by the subsystem or pathway that their identifiers have in BiGG, VMH, KEGG or MetaCyc, so a group may be only a fragment of its pathway.
The model names genes by KEGG entries, such as bang:BBAG_0157. These are probably homologs, not this organism's own genes.

reaction | equation | compartment | EC | gene rule | PMID
Propionyl-Coa Carboxylase | Propionyl-CoA + ATP + H2CO3 → D-methylmalonyl-CoA + ADP + Phosphate + H+ | cytosol | 6.4.1.3 | bang:BBAG_0157 | -
3-Hydroxy-2-methylpropanoate:NAD+ oxidoreductase | (2R)-3-hydroxy-2-methylpropanoate + NAD ⇌ (2S)-2-methyl-3-oxopropanoate + NADH + H+ | cytosol | 1.1.1.31, 1.1.1.35 | rhj:HZY79_16025 | -
(S)-Methylmalonate semialdehyde:NAD+ oxidoreductase | 3-Oxo-2-methylpropanoate + H2O + NAD ⇌ Methylmalonate + NADH + 2 H+ | cytosol | 1.2.1.3 | psor:RSJ16_04475 | -

Genes: bang:BBAG_0157, rhj:HZY79_16025, psor:RSJ16_04475